One subsystem of output_orthofinder_from_ec042 (PaulineGHG/aucomana), a genome-scale metabolic model of an organism or community that the file does not name: 3 reactions and 14 genes.

1. periplasmic nitrate reductase
   nitrate + 2 a reduced [NapC protein] + 2 H+ → H2O + 2 an oxidized [NapC protein] + nitrite  (extracellular)
   Genes: (UTI89_C1060) or (UTI89_C1685) or (UTI89_C1683) or (UTI89_C1421) or (UTI89_C1686) or (UTI89_C2480) or (UTI89_C2077) or (UTI89_C2484) or (UTI89_C4661) or (UTI89_C1684)

2. ferredoxin-type protein NapH
   an ubiquinol [cytosol] + 2 an oxidized [NapC protein] [extracellular] → a ubiquinone [cytosol] + 2 H+ [extracellular] + 2 a reduced [NapC protein] [extracellular]
   Genes: UTI89_C2482

3. sn-glycerol 3-phosphate:ubiquinone oxidoreductase
   a ubiquinone + sn-glycerol 3-phosphate → an ubiquinol + glycerone phosphate  (cytosol)
   Genes: (UTI89_C2521) or (UTI89_C3926) or (UTI89_C2522)

Subsystem: nitrate reduction X (dissimilatory, periplasmic)